Cardiolipin Biosynthesis CL(22:5(4Z,7Z,10Z,13Z,16Z)/18:1(9Z)/18:0/22:6(4Z,7Z,10Z,13Z,16Z,19Z)) (SMP0241287)

Organism: Homo sapiens
Category: Metabolite Pathway / Metabolic

Description:
Cardiolipin (CL) is an important component of the inner mitochondrial membrane where it constitutes about 20% of the total lipid composition. It is essential for the optimal function of numerous enzymes that are involved in mitochondrial energy metabolism (Wikipedia). Cardiolipin biosynthesis occurs mainly in the mitochondria, but there also exists an alternative synthesis route for CDP-diacylglycerol that takes place in the endoplasmic reticulum. This second route may supplement this pathway. All membrane-localized enzymes are coloured dark green in the image. First, dihydroxyacetone phosphate (or glycerone phosphate) from glycolysis is used by the cytosolic enzyme glycerol-3-phosphate dehydrogenase [NAD(+)] to synthesize sn-glycerol 3-phosphate. Second, the mitochondrial outer membrane enzyme glycerol-3-phosphate acyltransferase esterifies an acyl-group to the sn-1 position of sn-glycerol 3-phosphate to form 1-acyl-sn-glycerol 3-phosphate (lysophosphatidic acid or LPA). Third, the enzyme 1-acyl-sn-glycerol-3-phosphate acyltransferase converts LPA into phosphatidic acid (PA or 1,2-diacyl-sn-glycerol 3-phosphate) by esterifying an acyl-group to the sn-2 position of the glycerol backbone. PA is then transferred to the inner mitochondrial membrane to continue cardiolipin synthesis. Fourth, magnesium-dependent phosphatidate cytidylyltransferase catalyzes the conversion of PA into CDP-diacylglycerol. Fifth, CDP-diacylglycerol--glycerol-3-phosphate 3-phosphatidyltransferase synthesizes phosphatidylglycerophosphate (PGP). Sixth, phosphatidylglycerophosphatase and protein-tyrosine phosphatase dephosphorylates PGP to form phosphatidylglycerol (PG). Last, cardiolipin synthase catalyzes the synthesis of cardiolipin by transferring a phosphatidyl group from a second CDP-diacylglycerol to PG. It requires a divalent metal cation cofactor.

Proteins:
Glycerol-3-phosphate dehydrogenase [NAD(+)], cytoplasmic (GPD1, P21695); 1-Acyl-sn-glycerol-3-phosphate acyltransferase epsilon (AGPAT5, Q9NUQ2); Phosphatidate cytidylyltransferase 2 (CDS2, O95674); CDP-diacylglycerol--glycerol-3-phosphate 3-phosphatidyltransferase, mitochondrial (PGS1, Q32NB8); Phosphatidylglycerophosphatase and protein-tyrosine phosphatase 1 (PTPMT1, Q8WUK0); Cardiolipin synthase (CRLS1, Q9UJA2); Glycerol-3-phosphate acyltransferase

Genes in the diagram:
GPAM

Metabolites:
CDP-DG(18:0/22:6(4Z,7Z,10Z,13Z,16Z,19Z)); CDP-DG(22:5(4Z,7Z,10Z,13Z,16Z)/18:1(9Z)); Coenzyme A; Cytidine monophosphate; Cytidine triphosphate; Dihydroxyacetone phosphate; Glycerol 3-phosphate; Hydrogen Ion; LysoPA(22:5(4Z,7Z,10Z,13Z,16Z)/0:0); NAD; NADH; Oleoyl-CoA; Osbondoyl-CoA; PA(22:5(4Z,7Z,10Z,13Z,16Z)/18:1(9Z)); PG(16:0/16:0); PGP(22:5(4Z,7Z,10Z,13Z,16Z)/18:1(9Z)); Phosphate; Pyrophosphate; Water

Reactions among these elements:
1. Dihydroxyacetone phosphate + NADH => Glycerol 3-phosphate + NAD; enzyme: Glycerol-3-phosphate dehydrogenase [NAD(+)], cytoplasmic (GPD1)
2. Osbondoyl-CoA + Glycerol 3-phosphate => Coenzyme A + LysoPA(22:5(4Z,7Z,10Z,13Z,16Z)/0:0); enzyme: Glycerol-3-phosphate acyltransferase (GPAM)
3. LysoPA(22:5(4Z,7Z,10Z,13Z,16Z)/0:0) + Oleoyl-CoA => PA(22:5(4Z,7Z,10Z,13Z,16Z)/18:1(9Z)) + Coenzyme A; enzyme: 1-Acyl-sn-glycerol-3-phosphate acyltransferase epsilon (AGPAT5)
4. Cytidine triphosphate + PA(22:5(4Z,7Z,10Z,13Z,16Z)/18:1(9Z)) => Pyrophosphate + CDP-DG(22:5(4Z,7Z,10Z,13Z,16Z)/18:1(9Z)); enzyme: Phosphatidate cytidylyltransferase 2 (CDS2)
5. CDP-DG(22:5(4Z,7Z,10Z,13Z,16Z)/18:1(9Z)) + Glycerol 3-phosphate => PGP(22:5(4Z,7Z,10Z,13Z,16Z)/18:1(9Z)) + Cytidine monophosphate; enzyme: CDP-diacylglycerol--glycerol-3-phosphate 3-phosphatidyltransferase, mitochondrial (PGS1)

References:
PMID 16678169, PMID 21173190, PMID 22409430, PMID 18238778, PMID 16460752, PMID 24549054, PMID 7772607, PMID 14702039, PMID 17974005